filtered-Reactions.tbl (DriesClose/Validation-PaRMMoSaHN): L-glutamate degradation V (via hydroxyglutarate)
Organism: an organism or community that the file does not name
34 reactions and 18 genes.

1. L-Glutamate:NAD+ oxidoreductase (deaminating), EC 1.4.1.2
   H2O + NAD + L-Glutamate ⇌ H+ + NH3 + NADH + 2-Oxoglutarate  (cytosol)
   Genes: NOEMGP_08955 or NOEMGP_13105 or NOEMGP_13325

2. (S)-alpha-hydroxyglutarate dehydrogenase, EC 1.1.1.399
   NAD + (S)-2-Hydroxyglutarate ⇌ H+ + NADH + 2-Oxoglutarate  (cytosol)
   Genes: NOEMGP_08950 or NOEMGP_09020 or NOEMGP_10735 or NOEMGP_12785 or NOEMGP_16935

3. rxn11732, EC 1.1.1.399
   NAD + 2-Hydroxyglutarate ⇌ H+ + NADH + 2-Oxoglutarate  (cytosol)
   Genes: NOEMGP_08950 or NOEMGP_09020 or NOEMGP_10735 or NOEMGP_12785 or NOEMGP_16935

4. KETOGLUTREDUCT-RXN, EC 1.1.1.399
   NAD + (R)-2-Hydroxyglutarate ⇌ H+ + NADH + 2-Oxoglutarate  (cytosol)
   Genes: NOEMGP_08950 or NOEMGP_09020 or NOEMGP_10735 or NOEMGP_12785 or NOEMGP_16935

5. (S)-3-Hydroxybutanoyl-CoA:NAD+ oxidoreductase, EC 1.1.1.35
   NAD + (S)-3-Hydroxybutyryl-CoA ⇌ H+ + NADH + Acetoacetyl-CoA  (cytosol)
   Genes: NOEMGP_10635 or NOEMGP_14205 or NOEMGP_15045

6. Acetyl-CoA:acetyl-CoA C-acetyltransferase, EC 2.3.1.16, 2.3.1.9
   2 Acetyl-CoA ⇌ CoA + Acetoacetyl-CoA  (cytosol)
   Genes: NOEMGP_10645 or NOEMGP_14215 or NOEMGP_15040

7. Acetoacetyl-CoA:acetate CoA-transferase, EC 2.8.3.1, 2.8.3.8
   Acetoacetyl-CoA + Acetate ⇌ Acetyl-CoA + Acetoacetate  (cytosol)
   Genes: NOEMGP_10680

8. butanoyl-CoA:acetyl-CoA C-butanoyltransferase, EC 2.3.1.9, 2.3.1.16
   Acetyl-CoA + Butyryl-CoA ⇌ CoA + 3-Oxohexanoyl-CoA  (cytosol)
   Genes: NOEMGP_10645 or NOEMGP_14215 or NOEMGP_15040

9. (S)-Hydroxyhexanoyl-CoA:NAD+ oxidoreductase, EC 1.1.1.35
   NAD + (S)-Hydroxyhexanoyl-CoA ⇌ H+ + NADH + 3-Oxohexanoyl-CoA  (cytosol)
   Genes: NOEMGP_10635 or NOEMGP_14205 or NOEMGP_15045

10. Butanoyl-CoA:acetate CoA-transferase, EC 2.8.3.1, 2.8.3.8
   Acetate + Butyryl-CoA ⇌ Acetyl-CoA + Butyrate  (cytosol)
   Genes: NOEMGP_10680

11. 3-hydroxy-5-oxohexanoyl-CoA:acetate CoA-transferase, EC 2.8.3.1, 2.8.3.8
   H+ + Acetyl-CoA + 3-Hydroxy-5-oxohexanoate ⇌ Acetate + 3-Hydroxy-5-oxohexanoyl-CoA  (cytosol)
   Genes: NOEMGP_10680

12. Acyl-CoA:acetate CoA-transferase, EC 2.8.3.1, 2.8.3.8
   Acetate + Acyl-CoA → H+ + Acetyl-CoA + Alkanate  (cytosol)
   Genes: NOEMGP_10680

13. Acetyl-CoA:hexanoate-CoA transferase, EC 2.8.3.1, 2.8.3.8
   Acetyl-CoA + Hexanoate ⇌ Acetate + Hexanoyl-CoA  (cytosol)
   Genes: NOEMGP_10680

14. (S)-3-Hydroxybutanoyl-CoA hydro-lyase, EC 4.2.1.150
   (S)-3-Hydroxybutyryl-CoA ⇌ H2O + Crotonyl-CoA  (cytosol)

15. (3R)-3-Hydroxybutanoyl-CoA hydro-lyase, EC 4.2.1.150
   (R)-3-Hydroxybutanoyl-CoA ⇌ H2O + Crotonyl-CoA  (cytosol)

16. rxn03874, EC 4.2.1.150
   H+ + H2O + Crotonyl-CoA ⇌ 3-Hydroxybutanoyl-CoA  (cytosol)

17. Butyryl-CoA dehydrogenase (Etf complex), EC 1.3.1.109
   2 NADH + Crotonyl-CoA + 2 Oxidizedferredoxin → 2 NAD + Butyryl-CoA + 2 Reducedferredoxin  (cytosol)
   Genes: NOEMGP_09925 or NOEMGP_10620 or NOEMGP_10705

18. (S)-3-Hydroxyhexadecanoyl-CoA:NAD+ oxidoreductase, EC 1.1.1.35
   NAD + (S)-3-Hydroxyhexadecanoyl-CoA ⇌ H+ + NADH + 3-Oxopalmitoyl-CoA  (cytosol)
   Genes: NOEMGP_10635 or NOEMGP_14205 or NOEMGP_15045

19. (S)-3-Hydroxydodecanoyl-CoA:NAD+ oxidoreductase, EC 1.1.1.35
   NAD + (S)-3-Hydroxydodecanoyl-CoA ⇌ H+ + NADH + 3-Oxododecanoyl-CoA  (cytosol)
   Genes: NOEMGP_10635 or NOEMGP_14205 or NOEMGP_15045

20. (S)-Hydroxydecanoyl-CoA:NAD+ oxidoreductase, EC 1.1.1.35
   NAD + (S)-Hydroxydecanoyl-CoA ⇌ H+ + NADH + 3-Oxodecanoyl-CoA  (cytosol)
   Genes: NOEMGP_10635 or NOEMGP_14205 or NOEMGP_15045

21. (S)-Hydroxyoctanoyl-CoA:NAD+ oxidoreductase, EC 1.1.1.35
   NAD + (S)-Hydroxyoctanoyl-CoA ⇌ H+ + NADH + 3-Oxooctanoyl-CoA  (cytosol)
   Genes: NOEMGP_10635 or NOEMGP_14205 or NOEMGP_15045

22. 3alpha,7alpha,24-trihydroxy-5beta-cholestanoyl-CoA:NAD+ oxidoreductase, EC 1.1.1.35
   NAD + 3alpha,7alpha,24-Trihydroxy-5beta-cholestanoyl-CoA ⇌ H+ + NADH + 3alpha,7alpha-Dihydroxy-5beta-24-oxocholestanoyl-CoA  (cytosol)
   Genes: NOEMGP_10635 or NOEMGP_14205 or NOEMGP_15045

23. 3alpha,7alpha,12alpha,24-tetrahydroxy-5beta-cholestanoyl-CoA:NAD+ oxidoreductase, EC 1.1.1.35
   NAD + 3alpha,7alpha,12alpha,24-Tetrahydroxy-5beta-cholestanoyl-CoA ⇌ H+ + NADH + 3alpha,7alpha,12alpha-Trihydroxy-5beta-24-oxocholestanoyl-CoA  (cytosol)
   Genes: NOEMGP_10635 or NOEMGP_14205 or NOEMGP_15045

24. 3alpha,7alpha,12alpha,24-tetrahydroxy-5beta-cholestanoyl-CoA:NAD+ oxidoreductase, EC 1.1.1.35
   NAD + (24R,25R)-3alpha,7alpha,12alpha,24-Tetrahydroxy-5beta-cholestan-26- oyl-CoA ⇌ H+ + NADH + 3alpha,7alpha,12alpha-Trihydroxy-5beta-24-oxocholestanoyl-CoA  (cytosol)
   Genes: NOEMGP_10635 or NOEMGP_14205 or NOEMGP_15045

25. (3S)-3-Hydroxyacyl-CoA:NAD+ oxidoreductase, EC 1.1.1.35
   NAD + (Hydroxymethylphenyl)succinyl-CoA ⇌ H+ + NADH + Benzoylsuccinyl-CoA  (cytosol)
   Genes: NOEMGP_10635 or NOEMGP_14205 or NOEMGP_15045

26. (S)-3-hydroxyacyl-CoA:NAD+ oxidoreductase, EC 1.1.1.35
   H+ + NADH + 3-Oxoadipyl-CoA → NAD + (3S)-3-Hydroxyadipyl-CoA  (cytosol)
   Genes: NOEMGP_10635 or NOEMGP_14205 or NOEMGP_15045

27. (3S)-3-Hydroxyacyl-CoA:NAD+ oxidoreductase, EC 1.1.1.35
   NAD + (S)-3-Hydroxyacyl-CoA ⇌ H+ + NADH + 3-Oxoacyl-CoA  (cytosol)
   Genes: NOEMGP_10635 or NOEMGP_14205 or NOEMGP_15045

28. (S)-3-Hydroxytetradecanoyl-CoA:NAD+ oxidoreductase, EC 1.1.1.35
   H+ + NADH + 3-Oxotetradecanoyl-CoA → NAD + (S)-3-Hydroxytetradecanoyl-CoA  (cytosol)
   Genes: NOEMGP_10635 or NOEMGP_14205 or NOEMGP_15045

29. rxn07680, EC 1.1.1.35
   NAD + 3-Hydroxy-OPC8-CoA ⇌ H+ + NADH + 3-Oxo-OPC8-CoA  (cytosol)
   Genes: NOEMGP_10635 or NOEMGP_14205 or NOEMGP_15045

30. rxn07684, EC 1.1.1.35
   NAD + 3-Hydroxy-OPC6-CoA ⇌ H+ + NADH + 3-Oxo-OPC6-CoA  (cytosol)
   Genes: NOEMGP_10635 or NOEMGP_14205 or NOEMGP_15045

31. rxn07688, EC 1.1.1.35
   NAD + 3-Hydroxy-OPC4-CoA ⇌ H+ + NADH + 3-Oxo-OPC4-CoA  (cytosol)
   Genes: NOEMGP_10635 or NOEMGP_14205 or NOEMGP_15045

32. 3-hydroxy-5-methylhex-4-enoyl-CoA:NAD+ oxidoreductase, EC 1.1.1.35
   NAD + 3-Hydroxy-5-methylhex-4-enoyl-CoA ⇌ H+ + NADH + 5-Methyl-3-oxo-4-hexenoyl-CoA  (cytosol)
   Genes: NOEMGP_10635 or NOEMGP_14205 or NOEMGP_15045

33. 3-hydroxyacyl-CoA dehydrogenase (3-oxooctadecanoyl-CoA), EC 1.1.1.35
   NAD + (S)-3-Hydroxyoctadecanoyl-CoA → H+ + NADH + 3-Oxostearoyl-CoA  (cytosol)
   Genes: NOEMGP_10635 or NOEMGP_14205 or NOEMGP_15045

34. 3-Hydroxy-2-methylpropanoate:NAD+ oxidoreductase, EC 1.1.1.35
   NAD + (2R)-3-hydroxy-2-methylpropanoate ⇌ H+ + NADH + (2S)-2-methyl-3-oxopropanoate  (cytosol)
   Genes: NOEMGP_10635 or NOEMGP_14205 or NOEMGP_15045